Reactions with no subsystem in Latilactobacillus curvatus (part 1 of 2)
Subsystem of Lactobacillus curvatus strain RI-406 (Tjmoutinho/Lactobacillus), a genome-scale metabolic model of Latilactobacillus curvatus. It holds 239 reactions and 197 genes.

1. N-Acyl-L-aspartate amidohydrolase, EC 3.5.1.15
   H2O + N-Acyl-L-aspartate ⇌ L-Aspartate + Carboxylic acid  (cytosol)
   Genes: 28038__SBML_DOT SBML_DOT__peg_._923

2. aminopeptidase, EC 3.4.13.18
   H2O + gly-asp-L ⇌ Glycine + L-Aspartate  (cytosol)
   Genes: 28038__SBML_DOT SBML_DOT__peg_._1699

3. Gly-Phe aminopeptidase, EC 3.4.11.2
   H2O + Gly-Phe ⇌ Glycine + L-Phenylalanine  (cytosol)
   Genes: 28038__SBML_DOT SBML_DOT__peg_._1699

4. aminopeptidase, EC 3.4.13.18
   H2O + L-alanylglycine ⇌ Glycine + L-Alanine  (cytosol)
   Genes: 28038__SBML_DOT SBML_DOT__peg_._1699

5. Gly-Try aminopeptidase, EC 3.4.11.2
   H2O + Gly-Tyr ⇌ Glycine + L-Tyrosine  (cytosol)
   Genes: 28038__SBML_DOT SBML_DOT__peg_._1699

6. aminopeptidase, EC 3.4.13.18
   H2O + Gly-Gln ⇌ Glycine + L-Glutamine  (cytosol)
   Genes: 28038__SBML_DOT SBML_DOT__peg_._1699

7. Gly-Cys aminopeptidase, EC 3.4.11.2
   H2O + Gly-Cys ⇌ Glycine + L-Cysteine  (cytosol)
   Genes: 28038__SBML_DOT SBML_DOT__peg_._1699

8. methionyl aminopeptidase
   H2O + gly-glu-L ⇌ L-Glutamate + Glycine  (cytosol)
   Genes: 28038__SBML_DOT SBML_DOT__peg_._1699

9. 10-Formyltetrahydrofolate:L-glutamate ligase (ADP-forming), EC 6.3.2.12, 6.3.2.17
   ATP + L-Glutamate + 10-Formyltetrahydrofolate → ADP + Phosphate + H+ + 10-Formyl-THF-L-glutamate  (cytosol)
   Genes: 28038__SBML_DOT SBML_DOT__peg_._1367 and 28038__SBML_DOT SBML_DOT__peg_._1367

10. methionyl aminopeptidase
   H2O + ala-L-glu-L ⇌ L-Glutamate + L-Alanine  (cytosol)
   Genes: 28038__SBML_DOT SBML_DOT__peg_._1699

11. ATP:L-glutamate 1-phosphotransferase, EC 2.7.2.13
   ATP + L-Glutamate + H+ ⇌ ADP + L-Glutamyl 1-phosphate  (cytosol)
   Genes: 28038__SBML_DOT SBML_DOT__peg_._1867

12. GramPositiveBiomass auto biomass
   41.2914 ATP + 0.00793966 NAD + 0.00793966 NADP + 0.00793966 CoA + 0.00793966 FAD + 0.00793966 Pyridoxal phosphate + 0.00793966 S-Adenosyl-L-methionine + 0.261005 L-Glutamate + 0.00793966 Heme + 0.00793966 Mn2+ + 0.409331 Glycine + 0.00793966 Zn2+ + 0.267561 L-Alanine + 0.0424026 GTP + 0.323695 L-Lysine + 0.148326 L-Aspartate + 0.00793966 GSH + 0.00793966 Sulfate + 0.193398 L-Arginine + 0.0261242 CTP + 0.261005 L-Glutamine + 0.216753 L-Serine + 0.00793966 TPP + 0.00793966 Cu2+ + 0.113498 L-Methionine + 0.0282247 UTP + 0.00793966 Ca2+ + 0.0544956 L-Tryptophan + 0.176189 L-Phenylalanine + 41.257 H+ + 0.11104 L-Tyrosine + 0.056954 L-Cysteine + 0.00793966 Tetrahydrofolate + 0.00793966 Cl- + 0.34746 L-Leucine + 0.0156658 dATP + 0.00793966 Putrescine + 0.0819482 L-Histidine + 0.161028 L-Proline + 0.148326 L-Asparagine + 0.00793966 Co2+ + 0.307716 L-Valine + 0.186842 L-Threonine + 0.00793966 Calomide + 0.00793966 10-Formyltetrahydrofolate + 0.00793966 K+ + 0.00793966 Riboflavin + 0.0112098 dGTP + 0.00793966 Mg + 0.00793966 Spermidine + 0.270429 L-Isoleucine + 0.00793966 5-Methyltetrahydrofolate + 0.0112098 dCTP + 0.0156658 TTP + 0.00793966 Siroheme + 0.00180606 Bactoprenyl diphosphate + 0.00793966 Fe2+ + 0.00793966 fe3 + 0.00180606 tcam + 0.00793966 ACP + 0.00793966 2-Demethylmenaquinone 8 + 0.00793966 Menaquinone 8 + 0.00858713 phosphatidylethanolamine dioctadecanoyl + 0.00858713 Phosphatidylglycerol dioctadecanoyl + 0.00793966 Ubiquinone-8 + 0.00180606 Peptidoglycan polymer (n subunits) + 0.00180606 glycerol teichoic acid (n=45), linked, unsubstituted + 0.00180606 glycerol teichoic acid (n=45), linked, D-ala substituted + 0.00180606 glycerol teichoic acid (n=45), linked, glucose substituted + 0.00858713 Diisoheptadecanoylphosphatidylethanolamine + 0.00858713 Dianteisoheptadecanoylphosphatidylethanolamine + 0.00858713 Diisoheptadecanoylphosphatidylglycerol + 0.00858713 Dianteisoheptadecanoylphosphatidylglycerol + 0.00180606 Stearoyllipoteichoic acid (n=24), linked, unsubstituted + 0.00180606 Isoheptadecanoyllipoteichoic acid (n=24), linked, unsubstituted + 0.00180606 Anteisoheptadecanoyllipoteichoic acid (n=24), linked, unsubstituted + 0.00180606 Stearoyllipoteichoic acid (n=24), linked, glucose substituted + 0.00180606 Isoheptadecanoyllipoteichoic acid (n=24), linked, glucose substituted + 0.00180606 Anteisoheptadecanoyllipoteichoic acid (n=24), linked, glucose substituted + 0.00180606 Stearoyllipoteichoic acid (n=24), linked, N-acetyl-D-glucosamine + 0.00180606 Isoheptadecanoyllipoteichoic acid (n=24), linked, N-acetyl-D-glucosamine + 0.00180606 Anteisoheptadecanoyllipoteichoic acid (n=24), linked, N-acetyl-D-glucosamine + 0.00180606 Stearoyllipoteichoic acid (n=24), linked, D-alanine substituted + 0.00180606 Isoheptadecanoyllipoteichoic acid (n=24), linked, D-alanine substituted + 0.00180606 Anteisoheptadecanoyllipoteichoic acid (n=24), linked, D-alanine substituted + 0.00858713 Stearoylcardiolipin (B. subtilis) + 0.00858713 Isoheptadecanoylcardiolipin (B. subtilis) + 0.00858713 Anteisoheptadecanoylcardiolipin (B. subtilis) + Protein biosynthesis + DNA replication + RNA transcription → 45.354 H2O + 41.257 ADP + 41.2491 Phosphate + 0.184898 PPi + 0.00793966 Dimethylbenzimidazole + 0.00793966 Cobinamide + Biomass + 0.00793966 apo-ACP + 0.00722423 Peptidoglycan polymer (n-1 subunits)  (cytosol)

13. Peptidoglycan subunit synthesis
   Undecaprenyl-diphospho-N-acetylmuramoyl--N-acetylglucosamine-L-ala-D-glu-meso-2-6-diaminopimeloyl-D-ala-D-ala + Peptidoglycan polymer (n-1 subunits) ⇌ Bactoprenyl diphosphate + Peptidoglycan polymer (n subunits)  (cytosol)
   Genes: 28038__SBML_DOT SBML_DOT__peg_._1852 or 28038__SBML_DOT SBML_DOT__peg_._803 or 28038__SBML_DOT SBML_DOT__peg_._832

14. Teichoic acid (unsubstituted) export, EC 3.6.3.40
   Prenol-45n teichoic acid + Peptidoglycan polymer (n-1 subunits) → H+ + Undecaprenylphosphate + glycerol teichoic acid (n=45), linked, unsubstituted  (cytosol)

15. Teichoic acid (D-alanine substituted) export, EC 3.6.3.40
   Prenol-45n teichoic acid-alanine substituted + Peptidoglycan polymer (n-1 subunits) → H+ + Undecaprenylphosphate + glycerol teichoic acid (n=45), linked, D-ala substituted  (cytosol)

16. Teichoic acid (glucose substituted) export, EC 3.6.3.40
   Prenol-45n teichoic acid-glucose substituted + Peptidoglycan polymer (n-1 subunits) → H+ + Undecaprenylphosphate + glycerol teichoic acid (n=45), linked, glucose substituted  (cytosol)

17. methionyl aminopeptidase
   H2O + ala-L-Thr-L ⇌ L-Alanine + L-Threonine  (cytosol)
   Genes: 28038__SBML_DOT SBML_DOT__peg_._1699

18. aminopeptidase, EC 3.4.13.18
   H2O + Ala-Gln ⇌ L-Alanine + L-Glutamine  (cytosol)
   Genes: 28038__SBML_DOT SBML_DOT__peg_._1699

19. aminopeptidase, EC 3.4.13.18
   H2O + ala-L-asp-L ⇌ L-Alanine + L-Aspartate  (cytosol)
   Genes: 28038__SBML_DOT SBML_DOT__peg_._1699

20. aminopeptidase, EC 3.4.13.18
   H2O + Ala-His ⇌ L-Alanine + L-Histidine  (cytosol)
   Genes: 28038__SBML_DOT SBML_DOT__peg_._1699

21. methionyl aminopeptidase
   H2O + H+ + met-L-ala-L ⇌ L-Alanine + L-Methionine  (cytosol)
   Genes: 28038__SBML_DOT SBML_DOT__peg_._1699

22. aminopeptidase, EC 3.4.13.18
   H2O + Gly-Met ⇌ Glycine + L-Methionine  (cytosol)
   Genes: 28038__SBML_DOT SBML_DOT__peg_._1699

23. Gly-Leu aminopeptidase, EC 3.4.11.2
   H2O + Gly-Leu ⇌ Glycine + L-Leucine  (cytosol)
   Genes: 28038__SBML_DOT SBML_DOT__peg_._1699

24. Glycodeoxycholate amidohydrolase, EC 3.5.1.24
   H2O + Glycodeoxycholate ⇌ Glycine + Deoxycholate  (cytosol)
   Genes: 28038__SBML_DOT SBML_DOT__peg_._1355 or 28038__SBML_DOT SBML_DOT__peg_._641

25. methionyl aminopeptidase
   H2O + gly-asn-L ⇌ Glycine + L-Asparagine  (cytosol)
   Genes: 28038__SBML_DOT SBML_DOT__peg_._1699

26. Taurodeoxycholate amidohydrolase, EC 3.5.1.24
   H2O + Taurodeoxycholate ⇌ Taurine + Deoxycholate  (cytosol)
   Genes: 28038__SBML_DOT SBML_DOT__peg_._1355 or 28038__SBML_DOT SBML_DOT__peg_._641

27. thiazole phosphate synthesis
   ATP + L-Tyrosine + L-Cysteine + 1-deoxy-D-xylulose5-phosphate → H2O + CO2 + PPi + AMP + L-Alanine + 2 H+ + 4-Methyl-5--2-phosphoethyl-thiazole + 4-Hydroxy-benzylalcohol  (cytosol)
   Genes: 28038__SBML_DOT SBML_DOT__peg_._580

28. O-Acylcarnitine acylhydrolase, EC 3.1.1.28
   H2O + O-Acylcarnitine ⇌ Carboxylic acid + H+ + Carnitine  (cytosol)
   Genes: 28038__SBML_DOT SBML_DOT__peg_._1281

29. Acyl-CoA hydrolase, EC 3.1.2.18, 3.1.2.19, 3.1.2.20
   H2O + Acyl-CoA ⇌ CoA + Carboxylic acid + 2 H+  (cytosol)
   Genes: 28038__SBML_DOT SBML_DOT__peg_._1831

30. DNA replication
   → DNA replication  (cytosol)
   Genes: (28038__SBML_DOT SBML_DOT__peg_._1086 or 28038__SBML_DOT SBML_DOT__peg_._350) and 28038__SBML_DOT SBML_DOT__peg_._1020 and 28038__SBML_DOT SBML_DOT__peg_._1021 and 28038__SBML_DOT SBML_DOT__peg_._1499 and 28038__SBML_DOT SBML_DOT__peg_._1519 and 28038__SBML_DOT SBML_DOT__peg_._34 and 28038__SBML_DOT SBML_DOT__peg_._352 and 28038__SBML_DOT SBML_DOT__peg_._353 and 28038__SBML_DOT SBML_DOT__peg_._356 and 28038__SBML_DOT SBML_DOT__peg_._357 and 28038__SBML_DOT SBML_DOT__peg_._462 and 28038__SBML_DOT SBML_DOT__peg_._468 and 28038__SBML_DOT SBML_DOT__peg_._634 and 28038__SBML_DOT SBML_DOT__peg_._695 and 28038__SBML_DOT SBML_DOT__peg_._730 and 28038__SBML_DOT SBML_DOT__peg_._738 and 28038__SBML_DOT SBML_DOT__peg_._739 and 28038__SBML_DOT SBML_DOT__peg_._749 and 28038__SBML_DOT SBML_DOT__peg_._770

31. ATP:D-ribose-5-phosphate 1-phosphotransferase, EC 2.7.1.18
   ATP + H+ + ribose-5-phosphate ⇌ ADP + Ribose 1,5-bisphosphate  (cytosol)
   Genes: 28038__SBML_DOT SBML_DOT__peg_._261

32. isohexadecanoyl-phosphatidate cytidylyltransferase, EC 2.7.7.41
   CTP + 1,2-diisohexadecanoyl-sn-glycerol 3-phosphate ⇌ PPi + H+ + CDP-1,2-diisohexadecanoylglycerol  (cytosol)
   Genes: 28038__SBML_DOT SBML_DOT__peg_._150

33. isohexadecanoyl-CDPdiacylglycerol:sn-glycerol-3-phosphate 3-phosphatidyltransferase, EC 2.7.8.5
   Glycerol-3-phosphate + CDP-1,2-diisohexadecanoylglycerol ⇌ CMP + Diisohexadecanoylphosphatidylglycerophosphate  (cytosol)
   Genes: 28038__SBML_DOT SBML_DOT__peg_._1267

34. rxn03463, EC 2.4.99.8
   CMP-N-acetylneuraminate + GT1a ⇌ CMP + H+ + GQ1  (cytosol)
   Genes: 28038__SBML_DOT SBML_DOT__peg_._1490

35. Acylneuraminyl hydrolase, EC 3.2.1.18
   Neu5Ac + GT1b ⇌ H2O + GQ1  (cytosol)
   Genes: 28038__SBML_DOT SBML_DOT__peg_._230 or 28038__SBML_DOT SBML_DOT__peg_._539 or 28038__SBML_DOT SBML_DOT__peg_._680

36. Lactose galactohydrolase, EC 3.2.1.108, 3.2.1.23
   H2O + LACT ⇌ D-Glucose + Galactose  (cytosol)
   Genes: 28038__SBML_DOT SBML_DOT__peg_._993 or 28038__SBML_DOT SBML_DOT__peg_._993

37. D-glucose aldose-ketose-isomerase, EC 5.3.1.5
   D-Glucose ⇌ D-Fructose  (cytosol)
   Genes: 28038__SBML_DOT SBML_DOT__peg_._218

38. ATP:D-fructose 6-phosphotransferase, EC 2.7.1.1, 2.7.1.4
   ATP + D-Fructose ⇌ ADP + H+ + D-fructose-6-phosphate  (cytosol)
   Genes: 28038__SBML_DOT SBML_DOT__peg_._511 or 28038__SBML_DOT SBML_DOT__peg_._784

39. ITP:D-fructose-6-phosphate 1-phosphotransferase, EC 2.7.1.11
   ITP + D-fructose-6-phosphate ⇌ H+ + IDP + D-fructose-1,6-bisphosphate  (cytosol)
   Genes: 28038__SBML_DOT SBML_DOT__peg_._1943

40. UTP:D-fructose-6-phosphate 1-phosphotransferase, EC 2.7.1.11
   UTP + D-fructose-6-phosphate ⇌ UDP + H+ + D-fructose-1,6-bisphosphate  (cytosol)
   Genes: 28038__SBML_DOT SBML_DOT__peg_._1943

41. ADP:D-fructose-6-phosphate 1-phosphotransferase, EC 2.7.1.146
   ADP + D-fructose-6-phosphate ⇌ AMP + 2 H+ + D-fructose-1,6-bisphosphate  (cytosol)
   Genes: 28038__SBML_DOT SBML_DOT__peg_._952

42. CTP:D-fructose-6-phosphate 1-phosphotransferase, EC 2.7.1.11
   CTP + D-fructose-6-phosphate ⇌ H+ + CDP + D-fructose-1,6-bisphosphate  (cytosol)
   Genes: 28038__SBML_DOT SBML_DOT__peg_._1943

43. D-mannose-6-phosphate aldose-ketose-isomerase, EC 5.3.1.8
   D-mannose-6-phosphate ⇌ D-fructose-6-phosphate  (cytosol)
   Genes: 28038__SBML_DOT SBML_DOT__peg_._253

44. D-glucose-6-phosphate aldose-ketose-isomerase, EC 5.3.1.9
   D-glucose-6-phosphate ⇌ D-fructose-6-phosphate  (cytosol)
   Genes: 28038__SBML_DOT SBML_DOT__peg_._218

45. beta-glucosidase (methyl-alpha-D-glucoside), EC 3.2.1.21
   H2O + alpha-Methyl-D-glucoside ⇌ D-Glucose + Methanol  (cytosol)
   Genes: 28038__SBML_DOT SBML_DOT__peg_._230 or 28038__SBML_DOT SBML_DOT__peg_._539 or 28038__SBML_DOT SBML_DOT__peg_._680

46. beta-glucosidase, EC 3.2.1.21
   H2O + beta-Methylglucoside ⇌ D-Glucose + Methanol  (cytosol)
   Genes: 28038__SBML_DOT SBML_DOT__peg_._230 or 28038__SBML_DOT SBML_DOT__peg_._539 or 28038__SBML_DOT SBML_DOT__peg_._680

47. Gal-beta1->3GalNAc-beta1->4Gal-beta1->4Glc-beta1->1'Cer galactohydrolase, EC 3.2.1.23
   H2O + GA1 ⇌ Galactose + GA2  (cytosol)
   Genes: 28038__SBML_DOT SBML_DOT__peg_._993

48. rxn06752, EC 3.2.1.18
   H2O + GM2 ⇌ Neu5Ac + GA2  (cytosol)
   Genes: 28038__SBML_DOT SBML_DOT__peg_._230 or 28038__SBML_DOT SBML_DOT__peg_._539 or 28038__SBML_DOT SBML_DOT__peg_._680

49. rxn06394, EC 3.2.1.18
   Neu5Ac + LacCer ⇌ H2O + GM3  (cytosol)
   Genes: 28038__SBML_DOT SBML_DOT__peg_._230 or 28038__SBML_DOT SBML_DOT__peg_._539 or 28038__SBML_DOT SBML_DOT__peg_._680

50. rxn03467, EC 3.2.1.18
   H2O + GT1b ⇌ Neu5Ac + GD1b  (cytosol)
   Genes: 28038__SBML_DOT SBML_DOT__peg_._230 or 28038__SBML_DOT SBML_DOT__peg_._539 or 28038__SBML_DOT SBML_DOT__peg_._680

51. rxn06760, EC 3.2.1.18
   Neu5Ac + GM1 ⇌ H2O + GD1a  (cytosol)
   Genes: 28038__SBML_DOT SBML_DOT__peg_._230 or 28038__SBML_DOT SBML_DOT__peg_._539 or 28038__SBML_DOT SBML_DOT__peg_._680

52. rxn03185, EC 2.4.99.8
   CMP-N-acetylneuraminate + GD1a ⇌ CMP + H+ + GT1b  (cytosol)
   Genes: 28038__SBML_DOT SBML_DOT__peg_._1490

53. rxn06759, EC 2.4.99.8
   CMP-N-acetylneuraminate + GM1 ⇌ CMP + H+ + GD1b  (cytosol)
   Genes: 28038__SBML_DOT SBML_DOT__peg_._1490

54. ATP:nucleoside-phosphate phosphotransferase, EC 2.7.4.4
   ATP + Nucleoside phosphate ⇌ ADP + NDP  (cytosol)
   Genes: 28038__SBML_DOT SBML_DOT__peg_._1496

55. myristoyl-lipoteichoic acid synthesis (n=24), unlinked, D-alanine substituted
   24 ATP + 24 D-Alanine + Myristoyllipoteichoic acid (n=24), linked, unsubstituted → 24 PPi + 24 AMP + 50 H+ + Myristoyllipoteichoic acid (n=24), linked, D-alanine substituted  (cytosol)
   Genes: 28038__SBML_DOT SBML_DOT__peg_._1169

56. CDP-diacylglycerol synthetase (n-C14:1), EC 2.7.7.41
   CTP + 1,2-ditetradec-7-enoyl-sn-glycerol 3-phosphate ⇌ PPi + H+ + CDP-1,2-ditetradec-7-enoylglycerol  (cytosol)
   Genes: 28038__SBML_DOT SBML_DOT__peg_._150

57. Phosphatidylglycerol synthase (n-C14:1), EC 2.7.8.5
   Glycerol-3-phosphate + CDP-1,2-ditetradec-7-enoylglycerol ⇌ CMP + Phosphatidylglycerophosphate ditetradec-7-enoyl  (cytosol)
   Genes: 28038__SBML_DOT SBML_DOT__peg_._1267

58. Glycerophosphodiester phosphodiesterase (Glycerophosphoglycerol), EC 3.1.4.46
   H2O + Glycerophosphoglycerol ⇌ H+ + Glycerol-3-phosphate + Glycerol  (cytosol)
   Genes: 28038__SBML_DOT SBML_DOT__peg_._1872 or 28038__SBML_DOT SBML_DOT__peg_._302

59. isopentadecanoyl-CDPdiacylglycerol:sn-glycerol-3-phosphate 3-phosphatidyltransferase, EC 2.7.8.5
   Glycerol-3-phosphate + CDP-1,2-diisopentadecanoylglycerol ⇌ CMP + Diisopentadecanoylphosphatidylglycerophosphate  (cytosol)
   Genes: 28038__SBML_DOT SBML_DOT__peg_._1267

60. anteisopentadecanoyl-CDPdiacylglycerol:sn-glycerol-3-phosphate 3-phosphatidyltransferase, EC 2.7.8.5
   Glycerol-3-phosphate + CDP-1,2-dianteisopentadecanoylglycerol ⇌ CMP + Dianteisopentadecanoylphosphatidylglycerophosphate  (cytosol)
   Genes: 28038__SBML_DOT SBML_DOT__peg_._1267

61. Phosphatidylglycerol synthase (n-C16:0), EC 2.7.8.5
   Glycerol-3-phosphate + CDP-1,2-dihexadecanoylglycerol ⇌ CMP + Phosphatidylglycerophosphate dihexadecanoyl  (cytosol)
   Genes: 28038__SBML_DOT SBML_DOT__peg_._1267

62. Phosphatidylglycerol synthase (n-C18:1), EC 2.7.8.5
   Glycerol-3-phosphate + CDP-1,2-dioctadec-11-enoylglycerol ⇌ CMP + Phosphatidylglycerophosphate dioctadec-11-enoyl  (cytosol)
   Genes: 28038__SBML_DOT SBML_DOT__peg_._1267

63. glycerol-3-phosphate dehydrogenase (menaquinone-8), EC 1.1.99.5
   Glycerol-3-phosphate + Menaquinone 8 → Glycerone-phosphate + Menaquinol 8  (cytosol)
   Genes: 28038__SBML_DOT SBML_DOT__peg_._1823

64. Phosphatidylglycerol synthase (n-C18:0), EC 2.7.8.5
   Glycerol-3-phosphate + CDP-1,2-dioctadecanoylglycerol ⇌ CMP + Phosphatidylglycerophosphate dioctadecanoyl  (cytosol)
   Genes: 28038__SBML_DOT SBML_DOT__peg_._1267

65. anteisoheptadecanoyl-CDPdiacylglycerol:sn-glycerol-3-phosphate 3-phosphatidyltransferase, EC 2.7.8.5
   Glycerol-3-phosphate + CDP-1,2-dianteisoheptadecanoylglycerol ⇌ CMP + Dianteisoheptadecanoylphosphatidylglycerophosphate  (cytosol)
   Genes: 28038__SBML_DOT SBML_DOT__peg_._1267

66. anteisoheptadecanoyl-Phosphatidylglycerophosphate phosphohydrolase, EC 3.1.3.27
   H2O + Dianteisoheptadecanoylphosphatidylglycerophosphate → Phosphate + H+ + Dianteisoheptadecanoylphosphatidylglycerol  (cytosol)

67. anteisoheptadecanoyl-cardiolipin synthase
   2 Dianteisoheptadecanoylphosphatidylglycerol → Glycerol + Anteisoheptadecanoylcardiolipin (B. subtilis)  (cytosol)

68. Phosphatidylglycerol synthase (n-C14:0), EC 2.7.8.5
   Glycerol-3-phosphate + CDP-1,2-ditetradecanoylglycerol ⇌ CMP + Phosphatidylglycerophosphate ditetradecanoyl  (cytosol)
   Genes: 28038__SBML_DOT SBML_DOT__peg_._1267

69. isoheptadecanoyl-CDPdiacylglycerol:sn-glycerol-3-phosphate 3-phosphatidyltransferase, EC 2.7.8.5
   Glycerol-3-phosphate + CDP-1,2-diisoheptadecanoylglycerol ⇌ CMP + Diisoheptadecanoylphosphatidylglycerophosphate  (cytosol)
   Genes: 28038__SBML_DOT SBML_DOT__peg_._1267

70. isoheptadecanoyl-Phosphatidylglycerophosphate phosphohydrolase, EC 3.1.3.27
   H2O + Diisoheptadecanoylphosphatidylglycerophosphate → Phosphate + H+ + Diisoheptadecanoylphosphatidylglycerol  (cytosol)

71. isoheptadecanoyl-cardiolipin synthase
   2 Diisoheptadecanoylphosphatidylglycerol → Glycerol + Isoheptadecanoylcardiolipin (B. subtilis)  (cytosol)

72. isotetradecanoyl-CDPdiacylglycerol:sn-glycerol-3-phosphate 3-phosphatidyltransferase, EC 2.7.8.5
   Glycerol-3-phosphate + CDP-1,2-diisotetradecanoylglycerol ⇌ CMP + Diisotetradecanoylphosphatidylglycerophosphate  (cytosol)
   Genes: 28038__SBML_DOT SBML_DOT__peg_._1267

73. Phosphatidylglycerol synthase (n-C12:0), EC 2.7.8.5
   Glycerol-3-phosphate + CDP-1,2-didodecanoylglycerol ⇌ CMP + Phosphatidylglycerophosphate didodecanoyl  (cytosol)
   Genes: 28038__SBML_DOT SBML_DOT__peg_._1267

74. Phosphatidylglycerol synthase (n-C16:1), EC 2.7.8.5
   Glycerol-3-phosphate + CDP-1,2-dihexadec-9-enoylglycerol ⇌ CMP + Phosphatidylglycerophosphate dihexadec-9-enoyl  (cytosol)
   Genes: 28038__SBML_DOT SBML_DOT__peg_._1267

75. isoheptadecanoyl-glycerol-3-phosphate O-acyltransferase, EC 2.3.1.15
   Glycerol-3-phosphate + fa11coa → CoA + 1-isoheptadecanoyl-sn-glycerol 3-phosphate  (cytosol)

76. isoheptadecanoyl-1-acylglycerol-3-phosphate O-acyltransferase, EC 2.3.1.51
   fa11coa + 1-isoheptadecanoyl-sn-glycerol 3-phosphate → CoA + H+ + 1,2-diisoheptadecanoyl-sn-glycerol 3-phosphate  (cytosol)

77. isoheptadecanoyl-phosphatidate cytidylyltransferase, EC 2.7.7.41
   CTP + 1,2-diisoheptadecanoyl-sn-glycerol 3-phosphate ⇌ PPi + H+ + CDP-1,2-diisoheptadecanoylglycerol  (cytosol)
   Genes: 28038__SBML_DOT SBML_DOT__peg_._150

78. isoheptadecanoyl-CDPdiacylglycerol-serine O-phosphatidyltransferase, EC 2.7.8.8
   L-Serine + CDP-1,2-diisoheptadecanoylglycerol → CMP + 2 H+ + Diisoheptadecanoylphosphatidylserine  (cytosol)

79. isoheptadecanoyl-phosphatidylserine decarboxylase, EC 4.1.1.65
   2 H+ + Diisoheptadecanoylphosphatidylserine → CO2 + Diisoheptadecanoylphosphatidylethanolamine  (cytosol)

80. isoheptadecanoyl-phosphatidic acid phosphatase, EC 3.1.3.4
   H2O + 1,2-diisoheptadecanoyl-sn-glycerol 3-phosphate → Phosphate + H+ + 1,2-Diisoheptadecanoyl-sn-glycerol  (cytosol)

81. isoheptadecanoyl-UDP-glucosyltransferase (monoglucosyl)
   UDP-glucose + 1,2-Diisoheptadecanoyl-sn-glycerol → UDP + Monoglucosyl-1,2 diisoheptadecanoylglycerol  (cytosol)

82. isoheptadecanoyl-UDP-glucosyltransferase (diglucosyl)
   UDP-glucose + Monoglucosyl-1,2 diisoheptadecanoylglycerol → UDP + Diglucosyl-1,2 diisoheptadecanoylglycerol  (cytosol)

83. isoheptadecanoyl-lipoteichoic acid synthesis (n=24), linked, unsubstituted, EC 2.7.8.12
   24 CDPglycerol + Diglucosyl-1,2 diisoheptadecanoylglycerol → 24 CMP + 24 H+ + Isoheptadecanoyllipoteichoic acid (n=24), linked, unsubstituted  (cytosol)

84. isoheptadecanoyl-lipoteichoic acid synthesis (n=24), unlinked, D-alanine substituted
   24 ATP + 24 D-Alanine + Isoheptadecanoyllipoteichoic acid (n=24), linked, unsubstituted → 24 PPi + 24 AMP + 48 H+ + Isoheptadecanoyllipoteichoic acid (n=24), linked, D-alanine substituted  (cytosol)
   Genes: 28038__SBML_DOT SBML_DOT__peg_._1169

85. isoheptadecanoyl-lipoteichoic acid synthesis (n=24), linked, N-acetylglucosamine substituted, EC 2.7.8.-
   24 UDP-N-acetylglucosamine + Isoheptadecanoyllipoteichoic acid (n=24), linked, unsubstituted → 24 UDP + Isoheptadecanoyllipoteichoic acid (n=24), linked, N-acetyl-D-glucosamine  (cytosol)

86. isoheptadecanoyl-lipoteichoic acid synthesis (n=24), linked, glucose substituted, EC 2.4.1.52
   24 UDP-glucose + Isoheptadecanoyllipoteichoic acid (n=24), linked, unsubstituted → 24 UDP + Isoheptadecanoyllipoteichoic acid (n=24), linked, glucose substituted  (cytosol)

87. anteisoheptadecanoyl-glycerol-3-phosphate O-acyltransferase, EC 2.3.1.15
   Glycerol-3-phosphate + fa12coa → CoA + 1-anteisoheptadecanoyl-sn-glycerol 3-phosphate  (cytosol)

88. anteisoheptadecanoyl-1-acylglycerol-3-phosphate O-acyltransferase, EC 2.3.1.51
   fa12coa + 1-anteisoheptadecanoyl-sn-glycerol 3-phosphate → CoA + H+ + 1,2-dianteisoheptadecanoyl-sn-glycerol 3-phosphate  (cytosol)

89. anteisoheptadecanoyl-phosphatidate cytidylyltransferase, EC 2.7.7.41
   CTP + 1,2-dianteisoheptadecanoyl-sn-glycerol 3-phosphate ⇌ PPi + H+ + CDP-1,2-dianteisoheptadecanoylglycerol  (cytosol)
   Genes: 28038__SBML_DOT SBML_DOT__peg_._150

90. anteisoheptadecanoyl-CDPdiacylglycerol-serine O-phosphatidyltransferase, EC 2.7.8.8
   L-Serine + CDP-1,2-dianteisoheptadecanoylglycerol → CMP + 2 H+ + Dianteisoheptadecanoylphosphatidylserine  (cytosol)

91. anteisoheptadecanoyl-phosphatidylserine decarboxylase, EC 4.1.1.65
   2 H+ + Dianteisoheptadecanoylphosphatidylserine → CO2 + Dianteisoheptadecanoylphosphatidylethanolamine  (cytosol)

92. anteisoheptadecanoyl-phosphatidic acid phosphatase, EC 3.1.3.4
   H2O + 1,2-dianteisoheptadecanoyl-sn-glycerol 3-phosphate → Phosphate + H+ + 1,2-Dianteisoheptadecanoyl-sn-glycerol  (cytosol)

93. anteisoheptadecanoyl-UDP-glucosyltransferase (monoglucosyl)
   UDP-glucose + 1,2-Dianteisoheptadecanoyl-sn-glycerol → UDP + Monoglucosyl-1,2 dianteisoheptadecanoylglycerol  (cytosol)

94. anteisoheptadecanoyl-UDP-glucosyltransferase (diglucosyl)
   UDP-glucose + Monoglucosyl-1,2 dianteisoheptadecanoylglycerol → UDP + Diglucosyl-1,2 dianteisoheptadecanoylglycerol  (cytosol)

95. anteisoheptadecanoyl-lipoteichoic acid synthesis (n=24), linked, unsubstituted, EC 2.7.8.12
   24 CDPglycerol + Diglucosyl-1,2 dianteisoheptadecanoylglycerol → 24 CMP + 24 H+ + Anteisoheptadecanoyllipoteichoic acid (n=24), linked, unsubstituted  (cytosol)

96. anteisoheptadecanoyl-lipoteichoic acid synthesis (n=24), unlinked, D-alanine substituted
   24 ATP + 24 D-Alanine + Anteisoheptadecanoyllipoteichoic acid (n=24), linked, unsubstituted → 24 PPi + 24 AMP + 48 H+ + Anteisoheptadecanoyllipoteichoic acid (n=24), linked, D-alanine substituted  (cytosol)
   Genes: 28038__SBML_DOT SBML_DOT__peg_._1169

97. anteisoheptadecanoyl-lipoteichoic acid synthesis (n=24), linked, N-acetylglucosamine substituted, EC 2.7.8.-
   24 UDP-N-acetylglucosamine + Anteisoheptadecanoyllipoteichoic acid (n=24), linked, unsubstituted → 24 UDP + Anteisoheptadecanoyllipoteichoic acid (n=24), linked, N-acetyl-D-glucosamine  (cytosol)

98. anteisoheptadecanoyl-lipoteichoic acid synthesis (n=24), linked, glucose substituted, EC 2.4.1.52
   24 UDP-glucose + Anteisoheptadecanoyllipoteichoic acid (n=24), linked, unsubstituted → 24 UDP + Anteisoheptadecanoyllipoteichoic acid (n=24), linked, glucose substituted  (cytosol)

99. Lysophospholipase L2 (2-acylglycerophosphotidate, n-C18:0), EC 3.1.1.5
   2 H+ + Glycerol-3-phosphate + ocdca → H2O + 2-octadecanoyl-sn-glycerol 3-phosphate  (cytosol)

100. Phospholipase A1 (phosphatidate, n-C18:0) (periplasm), EC 3.1.1.32
   H+ + ocdca + 2-octadecanoyl-sn-glycerol 3-phosphate → H2O + 1,2-dioctadecanoyl-sn-glycerol 3-phosphate  (cytosol)

101. CDP-diacylglycerol synthetase (n-C18:0), EC 2.7.7.41
   CTP + 1,2-dioctadecanoyl-sn-glycerol 3-phosphate ⇌ PPi + H+ + CDP-1,2-dioctadecanoylglycerol  (cytosol)
   Genes: 28038__SBML_DOT SBML_DOT__peg_._150

102. Phosphatidate phosphatase (n-C18:0), EC 3.1.3.4
   H2O + 1,2-dioctadecanoyl-sn-glycerol 3-phosphate → Phosphate + H+ + 1,2-Diacyl-sn-glycerol dioctadecanoyl  (cytosol)

103. stearoyl-UDP-glucosyltransferase (monoglucosyl)
   UDP-glucose + 1,2-Diacyl-sn-glycerol dioctadecanoyl → UDP + Monoglucosyl-1,2 distearoylglycerol  (cytosol)

104. stearoyl-UDP-glucosyltransferase (diglucosyl)
   UDP-glucose + Monoglucosyl-1,2 distearoylglycerol → UDP + Diglucosyl-1,2 distearoylglycerol  (cytosol)

105. stearoyl-lipoteichoic acid synthesis (n=24), linked, unsubstituted, EC 2.7.8.12
   24 CDPglycerol + Diglucosyl-1,2 distearoylglycerol → 24 CMP + 24 H+ + Stearoyllipoteichoic acid (n=24), linked, unsubstituted  (cytosol)

106. stearoyl-lipoteichoic acid synthesis (n=24), unlinked, D-alanine substituted
   24 ATP + 24 D-Alanine + Stearoyllipoteichoic acid (n=24), linked, unsubstituted → 24 PPi + 24 AMP + 48 H+ + Stearoyllipoteichoic acid (n=24), linked, D-alanine substituted  (cytosol)
   Genes: 28038__SBML_DOT SBML_DOT__peg_._1169

107. stearoyl-lipoteichoic acid synthesis (n=24), linked, glucose substituted, EC 2.4.1.52
   24 UDP-glucose + Stearoyllipoteichoic acid (n=24), linked, unsubstituted → 24 UDP + Stearoyllipoteichoic acid (n=24), linked, glucose substituted  (cytosol)

108. stearoyl-lipoteichoic acid synthesis (n=24), linked, N-acetylglucosamine substituted, EC 2.7.8.-
   24 UDP-N-acetylglucosamine + Stearoyllipoteichoic acid (n=24), linked, unsubstituted → 24 UDP + Stearoyllipoteichoic acid (n=24), linked, N-acetyl-D-glucosamine  (cytosol)

109. quinone reductase, EC 1.6.5.2, 1.6.5.3
   NADH + H+ + 2-Demethylmenaquinone 8 → NAD + 2-Demethylmenaquinol 8  (cytosol)
   Genes: 28038__SBML_DOT SBML_DOT__peg_._1591 or 28038__SBML_DOT SBML_DOT__peg_._1770 or 28038__SBML_DOT SBML_DOT__peg_._1785

110. ATP:sedoheptulose 1-phosphotransferase, EC 2.7.1.3
   ATP + Volemulose ⇌ ADP + Sedoheptulose 1-phosphate  (cytosol)
   Genes: 28038__SBML_DOT SBML_DOT__peg_._1106

111. reduced-riboflavin:NAD+ oxidoreductase, EC 1.5.1.30, 1.5.1.41
   NADH + 2 H+ + Riboflavin ⇌ NAD + Reduced riboflavin  (cytosol)
   Genes: 28038__SBML_DOT SBML_DOT__peg_._1487

112. NAD kinase (dTTP), EC 2.7.1.23
   NAD + TTP ⇌ NADP + H+ + dTDP  (cytosol)
   Genes: 28038__SBML_DOT SBML_DOT__peg_._70

113. methionyl aminopeptidase
   H2O + gly-pro-L → Glycine + L-Proline  (cytosol)
   Genes: 28038__SBML_DOT SBML_DOT__peg_._1699

114. isotetradecanoyl-phosphatidate cytidylyltransferase, EC 2.7.7.41
   CTP + 1,2-diisotetradecanoyl-sn-glycerol 3-phosphate ⇌ PPi + H+ + CDP-1,2-diisotetradecanoylglycerol  (cytosol)
   Genes: 28038__SBML_DOT SBML_DOT__peg_._150

115. lactate oxidation, EC 1.1.2.3
   L-Lactate + Ubiquinone-8 → Pyruvate + Ubiquinol-8  (cytosol)
   Genes: 28038__SBML_DOT SBML_DOT__peg_._1890

116. 2-Acetolactate pyruvate-lyase (carboxylating), EC 2.2.1.6
   TPP + ALCTT ⇌ Pyruvate + 2-Hydroxyethyl-ThPP  (cytosol)
   Genes: 28038__SBML_DOT SBML_DOT__peg_._1027

117. Biuret amidohydrolase, EC 3.5.1.84
   H2O + H+ + Biuret ⇌ CO2 + NH3 + Urea  (cytosol)
   Genes: 28038__SBML_DOT SBML_DOT__peg_._124 or 28038__SBML_DOT SBML_DOT__peg_._566

118. isopentadecanoyl-lipoteichoic acid synthesis (n=24), unlinked, D-alanine substituted
   24 ATP + 24 D-Alanine + Isopentadecanoyllipoteichoic acid (n=24), linked, unsubstituted → 24 PPi + 24 AMP + 48 H+ + Isopentadecanoyllipoteichoic acid (n=24), linked, D-alanine substituted  (cytosol)
   Genes: 28038__SBML_DOT SBML_DOT__peg_._1169

119. 14-methyl-trans-pentadec-2-enoyl-ACP:NAD+ oxidoreductase (A-specific), EC 1.3.1.0
   NADH + H+ + 14-methyl-trans-pentadec-2-enoyl-ACP → NAD + 14-methyl-pentadecanoyl-ACP  (cytosol)
   Genes: 28038__SBML_DOT SBML_DOT__peg_._1396

120. Undecaprenyl-diphospho-N-acetylmuramoyl-(N-acetylglucosamine)-, EC 6.3.1.2
   ATP + NH3 + Undecaprenyl-diphospho-N-acetylmuramoyl-(N-acetylglucosamine)-L-alanyl-D-glutamyl-L-lysyl-D-alanyl-D-alanine → ADP + Phosphate + H+ + Undecaprenyl-diphospho-N-acetylmuramoyl-(N-acetylglucosamine)-L-alanyl-D-glutaminyl-L-lysyl-D-alanyl-D-alanine  (cytosol)
   Genes: 28038__SBML_DOT SBML_DOT__peg_._399

121. 10-methyl-trans-undec-2-enoyl-ACP:NAD+ oxidoreductase (A-specific), EC 1.3.1.0
   NADH + H+ + 10-methyl-trans-undec-2-enoyl-ACP → NAD + 10-methyl-undecanoyl-ACP  (cytosol)
   Genes: 28038__SBML_DOT SBML_DOT__peg_._1396